One subsystem of Lactobacillus paracasei subsp. paracasei Lpp71 (Tjmoutinho/Lactobacillus), a genome-scale metabolic model of Lacticaseibacillus paracasei subsp. paracasei Lpp71: 3 reactions and 5 genes.
The model file names no subsystems; reactions are grouped by the subsystem or pathway that their identifiers have in BiGG, VMH, KEGG or MetaCyc, so a group may be only a fragment of its pathway.

1. ATP:acetate phosphotransferase, EC 2.7.2.1, 2.7.2.15
   ATP + Acetate ⇌ ADP + Acetylphosphate  (cytosol)
   Genes: 1256207_._3_._peg_._1758 or 1256207_._3_._peg_._1940

2. acetyl-CoA:phosphate acetyltransferase, EC 2.3.1.8
   Phosphate + Acetyl-CoA ⇌ CoA + Acetylphosphate  (cytosol)
   Genes: 1256207_._3_._peg_._2192

3. L-arginine:taurine amidinotransferase, EC 2.1.4.1
   L-Arginine + Taurine ⇌ Ornithine + Taurocyamine  (cytosol)
   Genes: 1256207_._3_._peg_._1694 or 1256207_._3_._peg_._289

Genes: 1256207_._3_._peg_._1758, 1256207_._3_._peg_._1940, 1256207_._3_._peg_._1694, 1256207_._3_._peg_._289, 1256207_._3_._peg_._2192

Subsystem: Taurine and hypotaurine metabolism